SRR9275274.asm1 (Gibbons-Lab/2021_microbiome_course_data): Heavy Metal Tolerance
Organism: an organism or community that the file does not name
4 reactions and 2 genes.
The model file names no subsystems; reactions are grouped by the subsystem or pathway that their identifiers have in BiGG, VMH, KEGG or MetaCyc, so a group may be only a fragment of its pathway.

- Cadmium [cytosol] + H+ [periplasm] => Cadmium [extracellular space] + H+ [cytosol]. Cadmium  Cd2  transport out via proton antiport  cytosolexternal, encoded by k141_38_74 and k141_46_57.
- Cadmium [periplasm] + H+ [periplasm] => Cadmium [extracellular space] + H+ [cytosol]. Cadmium  Cd2  transport out via proton antiport  periplasmexternal, encoded by k141_38_74 and k141_46_57.
- H+ [periplasm] + Zinc [cytosol] => H+ [cytosol] + Zinc [extracellular space]. Zinc  Zn2  transport out via proton antiport  cytosolexternal, encoded by k141_38_74 or (k141_38_74 and k141_46_57).
- H+ [periplasm] + Zinc [periplasm] => H+ [cytosol] + Zinc [extracellular space]. Zinc  Zn2  transport out via proton antiport  periplasmexternal, encoded by k141_38_74 or (k141_38_74 and k141_46_57).

Genes: k141_38_74, k141_46_57